SRR9206473.asm1 (Gibbons-Lab/2021_microbiome_course_data): Arginine and proline metabolism
Organism: an organism or community that the file does not name
28 reactions and 19 genes.
The model file names no subsystems; reactions are grouped by the subsystem or pathway that their identifiers have in BiGG, VMH, KEGG or MetaCyc, so a group may be only a fragment of its pathway.

1. 4-aminobutyrate transaminase (ABTA), EC 2.6.1.19
   4-Aminobutanoate + 2-Oxoglutarate → L-Glutamate + Succinic semialdehyde  (cytosol)
   Genes: k141_905_13

2. Acetylornithine transaminase (ACOTA), EC 2.6.1.11
   N2-Acetyl-L-ornithine + 2-Oxoglutarate ⇌ N-Acetyl-L-glutamate 5-semialdehyde + L-Glutamate  (cytosol)
   Genes: k141_905_13

3. N-acetyl-g-glutamyl-phosphate reductase (AGPR), EC 1.2.1.38
   N-Acetyl-L-glutamate 5-semialdehyde + NADP+ + Phosphate ⇌ N-Acetyl-L-glutamyl 5-phosphate + H+ + NADPH  (cytosol)
   Genes: k141_905_12

4. N-acetylornithine deacetylase (NACODA)
   N-Acetyl-L-glutamate 5-semialdehyde + H2O → Acetate + L-Glutamate 5-semialdehyde  (cytosol)
   Genes: k141_3493_68

5. L-glutamate 5-semialdehyde dehydratase (spontaneous) (G5SADs)
   L-Glutamate 5-semialdehyde → 1-Pyrroline-5-carboxylate + H2O + H+  (cytosol)
   Genes: none (spontaneous)

6. Pyrroline-5-carboxylate reductase (P5CR), EC 1.5.1.2
   1-Pyrroline-5-carboxylate + 2 H+ + NADPH → NADP+ + L-Proline  (cytosol)
   Genes: k141_905_14

7. Pyrroline-5-carboxylate reductase(nadh) (P5CRx), EC 1.5.1.2, 1.5.99.8
   1-Pyrroline-5-carboxylate + 2 H+ + NADH → NAD+ + L-Proline  (cytosol)
   Genes: k141_905_14

8. Ornithine transaminase (ORNTA), EC 2.6.1.13
   2-Oxoglutarate + Ornithine ⇌ L-Glutamate 5-semialdehyde + L-Glutamate  (cytosol)
   Genes: k141_905_13

9. Glutamate 5-kinase (GLU5K), EC 2.7.2.11
   ATP + L-Glutamate → ADP + L-Glutamate 5-phosphate  (cytosol)
   Genes: k141_1537_28 or k141_1537_29

10. Glutamate-5-semialdehyde dehydrogenase (G5SD), EC 1.2.1.41
   L-Glutamate 5-phosphate + H+ + NADPH → L-Glutamate 5-semialdehyde + NADP+ + Phosphate  (cytosol)
   Genes: k141_1537_28

11. Glutamate 5 semialdehyde dehydrogenase (G5SD2), EC 1.2.1.41
   L-Glutamate 5-phosphate + H+ + NADH → L-Glutamate 5-semialdehyde + NAD+ + Phosphate  (cytosol)
   Genes: k141_1537_28

12. Acetylglutamate kinase (ACGK), EC 2.7.2.8
   N-Acetyl-L-glutamate + ATP → N-Acetyl-L-glutamyl 5-phosphate + ADP  (cytosol)
   Genes: k141_3493_22

13. Acetylornithine deacetylase (ACODA), EC 3.5.1.14, 3.5.1.16
   N2-Acetyl-L-ornithine + H2O → Acetate + Ornithine  (cytosol)
   Genes: k141_2835_60 or k141_3493_68

14. Ornithine carbamoyltransferase (OCBT), EC 2.1.3.3
   Carbamoyl phosphate + Ornithine ⇌ L-Citrulline + H+ + Phosphate  (cytosol)
   Genes: k141_1537_27

15. Argininosuccinate synthase (ARGSS), EC 6.3.4.5
   L-Aspartate + ATP + L-Citrulline → AMP + N(omega)-(L-Arginino)succinate + H+ + Diphosphate  (cytosol)
   Genes: k141_1537_43 or k141_905_11

16. Argininosuccinate lyase (ARGSL), EC 4.3.2.1
   N(omega)-(L-Arginino)succinate ⇌ L-Arginine + Fumarate  (cytosol)
   Genes: k141_1537_43

17. Arginine decarboxylase (ARGDC), EC 4.1.1.19
   L-Arginine + H+ → Agmatine + CO2  (cytosol)
   Genes: k141_3493_21

18. L Arginine pyruvate transaminase (ARUH), EC 2.6.1.84
   L-Arginine + Pyruvate ⇌ 2-Oxoarginine + L-Alanine  (cytosol)
   Genes: k141_1575_24

19. Aminopeptidase (pro-gly) (AMPTASEPG)
   H2O + L-Prolinylglycine → Glycine + L-Proline  (cytosol)
   Genes: k141_4086_31

20. Arginine decarboxylase (ARGDCpp), EC 4.1.1.19
   L-Arginine + H+ → Agmatine + CO2  (periplasm)
   Genes: k141_3493_21

21. Carbamoyl-phosphate synthase (glutamine-hydrolysing) (CBPS), EC 6.3.5.5
   2 ATP + L-Glutamine + H2O + Bicarbonate → 2 ADP + Carbamoyl phosphate + L-Glutamate + 2 H+ + Phosphate  (cytosol)
   Genes: k141_4287_37 or k141_4287_38 or (k141_3440_33 and k141_4287_38) or (k141_4287_37 and k141_4287_38)

22. Trans-4-Hydroxy-L-proline:NAD+ 5-oxidoreductase Arginine and proline metabolism EC:1.5.1.2 (HPROx), EC 1.5.1.12
   Trans 4 Hydroxy L proline + NAD+ ⇌ L 1 Pyrroline 3 hydroxy 5 carboxylate + 2 H+ + NADH  (cytosol)

23. PY5CDHE
   L 1 Pyrroline 3 hydroxy 5 carboxylate + 2 H2O + NADP+ → L erythro 4 Hydroxyglutamate + H+ + NADPH  (cytosol)

24. L erythro 4 Hydroxyglutamate2 oxoglutarate aminotransferase (EHGLAT), EC 2.6.1.23
   2-Oxoglutarate + L erythro 4 Hydroxyglutamate → 4 Hydroxy 2 oxoglutarate + L-Glutamate  (cytosol)
   Genes: k141_1575_24 or k141_1876_6

25. 5-methylthioribose kinase (MTRK), EC 2.7.1.100
   5-Methylthio-D-ribose + ATP → 5-Methylthio-5-deoxy-D-ribose 1-phosphate + ADP + H+  (cytosol)

26. 5-methylthioribose-1-phosphate isomerase (MTRI), EC 5.3.1.23
   5-Methylthio-5-deoxy-D-ribose 1-phosphate ⇌ 5-Methylthio-5-deoxy-D-ribulose 1-phosphate  (cytosol)

27. 5-Methylthio-5-deoxy-D-ribulose 1-phosphate dehydratase (MDRPD), EC 4.2.1.109
   5-Methylthio-5-deoxy-D-ribulose 1-phosphate → 2,3-diketo-5-methylthio-1-phosphopentane + H2O  (cytosol)

28. Putrescine Transaminase (PTRCTA), EC 2.6.1.29, 2.6.1.82
   2-Oxoglutarate + Putrescine → 4-Aminobutanal + L-Glutamate  (cytosol)
   Genes: k141_1876_18

Genes: k141_905_13, k141_3493_22, k141_2835_60, k141_3493_68, k141_905_12, k141_4086_31, k141_3493_21, k141_1537_43, k141_905_11, k141_1575_24, k141_4287_37, k141_4287_38, k141_3440_33, k141_1876_6, k141_1537_28, k141_1537_29, k141_1537_27, k141_905_14, k141_1876_18